Aflatoxin biosynthesis in Ketogulonicigenium vulgare (strain Y25)
Subsystem of Path2Models BMID000000141904, a genome-scale metabolic model of Ketogulonicigenium vulgare (strain Y25). It holds 1 reaction and 6 genes.
The model assigns no subsystems; reactions are grouped by the KEGG pathway of their KEGG reaction, so a group may be only a fragment of its pathway. Arrows are two-way because the pipeline did not curate directions.

1. Acetyl-CoA:carbon-dioxide ligase (ADP-forming), EC 6.4.1.2
   H(+) + malonyl-CoA(5-) + ADP + phosphate <=> acetyl-CoA(4-) + ATP + bicarbonate  (intracellular)
   Genes: EIO_0483 or EIO_0585 or EIO_1750 or EIO_1886 or EIO_1887 or EIO_2526